One subsystem of AGORA2 Streptococcus agalactiae GB00018, a genome-scale metabolic model of Streptococcus agalactiae GB00018, version 2.01: 8 reactions and 8 genes.

1. Alanine Racemase, EC 5.1.1.1
   L-alanine ⇌ D-alanine  (cytosol)
   Genes: 1154895.3.1189.peg
   Rhea 20252; KEGG R00401; MetaNetX MNXR95693

2. D-alanine--D-alanine ligase (EC 6.3.2.4)
   2 D-alanine + ATP → ADP + D-Alanyl-D-alanine + H+ + phosphate  (cytosol)
   MetaNetX MNXR614

3. N-Acetyl-L-Aspartate Amidohydrolase, EC 3.5.1.15
   N-acetyl-L-aspartate(2-) + H2O → Acetate + L-aspartate  (cytosol)
   Genes: SAG0304_RS113920
   MetaNetX MNXR101806

4. argininosuccinate synthase, reversible, EC 6.3.4.5
   L-aspartate + ATP + L-citrulline ⇌ AMP + N(omega)-(L-Arginino)succinate + H+ + Diphosphate  (cytosol)
   Genes: 1154895.3.463_23.peg
   MetaNetX MNXR783

5. Argininosuccinate Lyase, EC 4.3.2.1
   N(omega)-(L-Arginino)succinate ⇌ L-arginine + Fumarate  (cytosol)
   Genes: 1154895.3.464_26.peg or 1154895.3.746_25.peg
   Rhea 24023; KEGG R01086; MetaNetX MNXR95948

6. asparagine synthetase, EC 6.3.1.1
   L-aspartate + ATP + Ammonium → AMP + L-asparagine + H+ + Diphosphate  (cytosol)
   Genes: 1154895.3.325.peg
   MetaNetX MNXR81756

7. L-Asparagine Amidohydrolase / Cyanoamino Acid Metabolism / Nitrogen Metabolism Ec:3.5.1.1 Ec:3.5.1.38
   L-asparagine + H2O → L-aspartate + Ammonium  (cytosol)
   Genes: 1154895.3.1184_15.peg
   MetaNetX MNXR81754

8. Aspartate Transaminase, EC 2.6.1.1
   2-Oxoglutarate + L-aspartate ⇌ L-glutamate + Oxaloacetate  (cytosol)
   Genes: 1154895.3.399.peg
   Rhea 21827; KEGG R00355; MetaNetX MNXR96079

Genes: 1154895.3.1189.peg, 1154895.3.464_26.peg, 1154895.3.746_25.peg, 1154895.3.463_23.peg, 1154895.3.325.peg, 1154895.3.399.peg, SAG0304_RS113920, 1154895.3.1184_15.peg

Subsystem: Alanine and aspartate metabolism